AGORA2 Pseudomonas stutzeri NF13: Nucleotide salvage pathway
Organism: Pseudomonas stutzeri NF13
4 reactions and 4 genes.
Reactions are grouped by the subsystem they have in other AGORA2 strains.

- Adenine + 5-Phospho-alpha-D-ribose 1-diphosphate -> AMP + Diphosphate in the cytoplasm. Adenine Phosphoribosyltransferase (EC 2.4.2.7, 2.4.2.8), encoded by B381_RS14320.
- Guanine + 5-Phospho-alpha-D-ribose 1-diphosphate -> GMP + Diphosphate in the cytoplasm. Guanine Phosphoribosyltransferase (EC 2.4.2.22, 2.4.2.7, 2.4.2.8), encoded by B381_RS07990.
- Hypoxanthine + 5-Phospho-alpha-D-ribose 1-diphosphate -> IMP + Diphosphate in the cytoplasm. Hypoxanthine Phosphoribosyltransferase (Hypoxanthine) (EC 2.4.2.8), encoded by B381_RS07990.
- 5-Phospho-alpha-D-ribose 1-diphosphate + uracil -> Diphosphate + UMP in the cytoplasm. uracil phosphoribosyltransferase (EC 2.4.2.9), encoded by B381_RS18585 and (B381_RS18585 or B381_RS07985).

Genes: B381_RS14320, B381_RS07990, B381_RS18585, B381_RS07985